AGORA2 Streptococcus pneumoniae GA58981: Peptide metabolism
Organism: Streptococcus pneumoniae GA58981
18 reactions and 2 genes.

1. Hydrolysis of L-alanyl-L-aspartate (ALAASP1c), EC 3.4.11.23
   L-alanyl-L-aspartate + H2O <-> L-alanine + L-aspartate  (cytosol)
   Genes: CN47_RS09220 or CN47_RS04590

2. Hydrolysis of L-alanyl-L-glutamine (ALAGLN1c), EC 3.4.11.23
   L-alanyl-L-glutamine + H2O <-> L-alanine + L-glutamine  (cytosol)
   Genes: CN47_RS09220 or CN47_RS04590

3. Hydrolysis of L-alanyl-L-glutamate (ALAGLU1c), EC 3.4.11.23
   L-alanyl-L-glutamate + H2O <-> L-alanine + L-glutamate  (cytosol)
   Genes: CN47_RS09220 or CN47_RS04590

4. Hydrolysis of L-alanylglycine (ALAGLY1c), EC 3.4.11.23
   L-alanylglycine + H2O <-> L-alanine + Glycine  (cytosol)
   Genes: CN47_RS09220 or CN47_RS04590

5. Hydrolysis of L-alanyl-L-histidine (ALAHIS1c), EC 3.4.11.23
   L-alanyl-L-histidine + H2O <-> L-alanine + L-histidine  (cytosol)
   Genes: CN47_RS09220 or CN47_RS04590

6. Hydrolysis of L-alanyl-L-leucine (ALALEU1c), EC 3.4.11.23
   L-alanyl-L-leucine + H2O <-> L-alanine + L-leucine  (cytosol)
   Genes: CN47_RS09220 or CN47_RS04590

7. Hydrolysis of L-alanyl-L-threonine (ALATHR1c), EC 3.4.11.23
   L-alanyl-L-threonine + H2O <-> L-alanine + L-threonine  (cytosol)
   Genes: CN47_RS09220 or CN47_RS04590

8. Hydrolysis of L-methionyl-L-alanine (METALA1c), EC 3.4.11.23
   H2O + L-methionyl-L-alanine <-> L-alanine + L-methionine  (cytosol)
   Genes: CN47_RS09220 or CN47_RS04590

9. Hydrolysis of Glycyl-L-methionine (GLYMET1c), EC 3.4.11.23
   Glycyl-L-methionine + H2O <-> Glycine + L-methionine  (cytosol)
   Genes: CN47_RS09220 or CN47_RS04590

10. Hydrolysis of Glycyl-L-asparagine (GLYASN1c), EC 3.4.11.23
   Glycyl-L-asparagine + H2O <-> L-asparagine + Glycine  (cytosol)
   Genes: CN47_RS09220 or CN47_RS04590

11. Hydrolysis of Glycyl-L-aspartate (GLYASP1c), EC 3.4.11.23
   Glycyl-L-aspartate + H2O <-> L-aspartate + Glycine  (cytosol)
   Genes: CN47_RS09220 or CN47_RS04590

12. Hydrolysis of Glycyl-L-glutamine (GLYGLN1c), EC 3.4.11.23
   Glycyl-L-glutamine + H2O <-> L-glutamine + Glycine  (cytosol)
   Genes: CN47_RS09220 or CN47_RS04590

13. Hydrolysis of Glycyl-L-glutamate (GLYGLU1c), EC 3.4.11.23
   Glycyl-L-glutamate + H2O <-> L-glutamate + Glycine  (cytosol)
   Genes: CN47_RS09220 or CN47_RS04590

14. Hydrolysis of Glycylleucine (GLYLEUHYDROc), EC 3.4.11.2
   Glycylleucine + H2O <-> Glycine + L-leucine  (cytosol)
   Genes: CN47_RS09220 or CN47_RS04590

15. Hydrolysis of Glycylphenylalanine (GLYPHEHYc), EC 3.4.11.2
   Glycylphenylalanine + H2O <-> Glycine + L-phenylalanine  (cytosol)
   Genes: CN47_RS09220 or CN47_RS04590

16. Hydrolysis of Prolylglycine (GLYPROPRO1c), EC 3.4.13.18
   Glycylproline + H2O <-> Glycine + L-proline  (cytosol)
   Genes: CN47_RS09220 or CN47_RS04590

17. Hydrolysis of Glycyl-L-tyrosine (GLYTYR1c), EC 3.4.11.23
   Glycyl-L-tyrosine + H2O <-> Glycine + L-tyrosine  (cytosol)
   Genes: CN47_RS09220 or CN47_RS04590

18. Gly-Cys aminopeptidase (AMPTASEGC)
   Gly-Cys + H2O -> L-cysteine + Glycine  (cytosol)
   Genes: CN47_RS09220 or CN47_RS04590